iCN718 strain model 470.2671: Fatty acid biosynthesis
Organism: Acinetobacter baumannii strain 470.2671
4 reactions and 16 genes.

- Acetyl-CoA + ATP C10H12N5O13P3 + Bicarbonate → ADP C10H12N5O10P2 + H+ + Malonyl CoA C24H33N7O19P3S + Phosphate in the cytosol. Acetyl-CoA carboxylase (EC 6.4.1.2), encoded by (ABAYE0614 or ABAYE1537 or ABAYE1538 or ABAYE3153) and (ABAYE1537 or ABAYE2291 or ABAYE2438).
- Acyl carrier protein + Malonyl CoA C24H33N7O19P3S → Coenzyme A + Malonyl-[acyl-carrier protein] in the cytosol. Malonyl-CoA-ACP transacylase (EC 2.3.1.-, 2.3.1.0, 2.3.1.39), encoded by ABAYE2227 or ABAYE2993.
- Acyl carrier protein + Acetyl-CoA → Acetyl-ACP + Coenzyme A in the cytosol. Acetyl-CoA ACP transacylase (EC 2.3.1.-, 2.3.1.179, 2.3.1.180), encoded by ABAYE2562.
- Acyl carrier protein + Propanoyl-CoA → Coenzyme A + Propanoyl-ACP in the cytosol. PPACO, encoded by ABAYE1514 or ABAYE1706 or ABAYE2246 or (ABAYE2992 and ABAYE3250 and ABAYE2951 and ABAYE2562 and ABAYE1586).

Genes: ABAYE0614, ABAYE1537, ABAYE1538, ABAYE3153, ABAYE2291, ABAYE2438, ABAYE2227, ABAYE2993, ABAYE2562, ABAYE1514, ABAYE1706, ABAYE2246, ABAYE2992, ABAYE3250, ABAYE2951, ABAYE1586